Pathway: Nucleotide metabolism - Ferriphaselus amnicola
KEGG pathway fam01232
Organism: Ferriphaselus amnicola (Prokaryotes > Bacteria > Betaproteobacteria > Ferriphaselus)
The steps and any description are KEGG's general ones. This genome's genes are matched to them by orthology.
Only part of this genome's gene assignments is listed here.
Class: Pathway map

[Deoxyribonucleotide biosynthesis, ADP/GDP/CDP/UDP => dATP/dGTP/dCTP/dUTP (module M00053, complete in this genome)]
Step 1: ADP => dADP. dADP + Thioredoxin disulfide + H2O <=> Thioredoxin + ADP (R02017, EC 1.17.4.1). Catalysed by ribonucleoside-diphosphate reductase alpha chain: OYT1_ch2379; ribonucleoside-diphosphate reductase beta chain: OYT1_ch2380.
Step 2: dADP <=> dATP. ATP + dADP <=> ADP + dATP (R01137, EC 2.7.4.6). Catalysed by nucleoside-diphosphate kinase: OYT1_ch0808.
Step 3: New starting compound: GDP => dGDP. dGDP + Thioredoxin disulfide + H2O <=> GDP + Thioredoxin (R02019, EC 1.17.4.1). Catalysed by ribonucleoside-diphosphate reductase alpha chain: OYT1_ch2379; ribonucleoside-diphosphate reductase beta chain: OYT1_ch2380.
Step 4: dGDP <=> dGTP. ATP + dGDP <=> ADP + dGTP (R01857, EC 2.7.4.6). Catalysed by nucleoside-diphosphate kinase: OYT1_ch0808.
Step 5: New starting compound: CDP => dCDP. dCDP + Thioredoxin disulfide + H2O <=> Thioredoxin + CDP (R02024, EC 1.17.4.1). Catalysed by ribonucleoside-diphosphate reductase alpha chain: OYT1_ch2379; ribonucleoside-diphosphate reductase beta chain: OYT1_ch2380.
Step 6: dCDP <=> dCTP. ATP + dCDP <=> ADP + dCTP (R02326, EC 2.7.4.6). Catalysed by nucleoside-diphosphate kinase: OYT1_ch0808.
Step 7: New starting compound: UDP <=> dUDP. dUDP + Thioredoxin disulfide + H2O <=> Thioredoxin + UDP (R02018, EC 1.17.4.1). Catalysed by ribonucleoside-diphosphate reductase alpha chain: OYT1_ch2379; ribonucleoside-diphosphate reductase beta chain: OYT1_ch2380.
Step 8: dUDP <=> dUTP. ATP + dUDP <=> ADP + dUTP (R02331, EC 2.7.4.6). Catalysed by nucleoside-diphosphate kinase: OYT1_ch0808.

[Pyrimidine deoxyribonucleotide biosynthesis, UDP => dTTP (module M00938, complete in this genome)]
Step 1: UDP <=> dUDP. Reaction R02018 (OYT1_ch2379, OYT1_ch2380), as in step 7 of module M00053.
Step 2: dUDP <=> dUTP. Reaction R02331 (OYT1_ch0808), as in step 8 of module M00053.
Step 3: dUTP => dUMP. dUTP + H2O <=> dUMP + Diphosphate (R02100, EC 3.6.1.23). Catalysed by dUTP diphosphatase: OYT1_ch0860, OYT1_ch1120.
Step 4: dUMP => dTMP. dUMP + 5,10-Methylenetetrahydrofolate <=> Dihydrofolate + dTMP (R02101, EC 2.1.1.45). Catalysed by thymidylate synthase: OYT1_ch2675.
Step 5: dTMP => dTDP. ATP + dTMP <=> ADP + dTDP (R02094, EC 2.7.4.9). Catalysed by dTMP kinase: OYT1_ch1781.
Step 6: dTDP <=> dTTP. ATP + dTDP <=> ADP + dTTP (R02093, EC 2.7.4.6). Catalysed by nucleoside-diphosphate kinase: OYT1_ch0808.

[Guanine ribonucleotide biosynthesis, IMP => GDP,GTP (module M00050, complete in this genome)]
Step 1: IMP => Xanthosine 5'-phosphate. IMP + NAD+ + H2O <=> Xanthosine 5'-phosphate + NADH + H+ (R01130, EC 1.1.1.205). Catalysed by IMP dehydrogenase: OYT1_ch1673.
Step 2: Xanthosine 5'-phosphate => GMP. ATP + Xanthosine 5'-phosphate + Ammonia <=> AMP + Diphosphate + GMP (R01230, EC 6.3.5.2). Catalysed by GMP synthase (glutamine-hydrolysing): OYT1_ch1672. Alternatively: ATP + Xanthosine 5'-phosphate + L-Glutamine + H2O <=> AMP + Diphosphate + GMP + L-Glutamate (R01231, EC 6.3.5.2). Catalysed by GMP synthase (glutamine-hydrolysing): OYT1_ch1672.
Step 3: GMP <=> GDP. ATP + GMP <=> ADP + GDP (R00332, EC 2.7.4.8). Catalysed by guanylate kinase: OYT1_ch2650.
Step 4: GDP <=> GTP. ATP + GDP <=> ADP + GTP (R00330, EC 2.7.4.6). Catalysed by nucleoside-diphosphate kinase: OYT1_ch0808.

[Pyrimidine ribonucleotide biosynthesis, UMP => UDP/UTP,CDP/CTP (module M00052, complete in this genome)]
Step 1: UMP <=> UDP. ATP + UMP <=> ADP + UDP (R00158, EC 2.7.4.22). Catalysed by uridylate kinase: OYT1_ch0360.
Step 2: UDP <=> UTP. ATP + UDP <=> ADP + UTP (R00156, EC 2.7.4.6). Catalysed by nucleoside-diphosphate kinase: OYT1_ch0808.
Step 3: UTP => CTP. ATP + UTP + Ammonia <=> ADP + Orthophosphate + CTP (R00571, EC 6.3.4.2). Catalysed by CTP synthase: OYT1_ch1526. Alternatively: ATP + UTP + L-Glutamine + H2O <=> ADP + Orthophosphate + CTP + L-Glutamate (R00573, EC 6.3.4.2). Catalysed by CTP synthase: OYT1_ch1526.
Step 4: CTP <=> CDP. ATP + CDP <=> ADP + CTP (R00570, EC 2.7.4.6). Catalysed by nucleoside-diphosphate kinase: OYT1_ch0808.

[Adenine ribonucleotide biosynthesis, IMP => ADP,ATP (module M00049, complete in this genome)]
Step 1: IMP => N6-(1,2-Dicarboxyethyl)-AMP. GTP + IMP + L-Aspartate <=> GDP + Orthophosphate + N6-(1,2-Dicarboxyethyl)-AMP (R01135, EC 6.3.4.4). Catalysed by adenylosuccinate synthase: OYT1_ch0792.
Step 2: N6-(1,2-Dicarboxyethyl)-AMP => AMP. N6-(1,2-Dicarboxyethyl)-AMP <=> Fumarate + AMP (R01083, EC 4.3.2.2). Catalysed by adenylosuccinate lyase: OYT1_ch2383.
Step 3: AMP <=> ADP. ATP + AMP <=> 2 ADP (R00127, EC 2.7.4.3). Catalysed by adenylate kinase: OYT1_ch0798.
Step 4: ADP <=> ATP. ATP + NDP <=> ADP + Nucleoside triphosphate (R00331, EC 2.7.4.6). Catalysed by nucleoside-diphosphate kinase: OYT1_ch0808.

[Adenine ribonucleotide degradation, AMP => Urate (module M00958, partly present)]
Step 1: AMP => IMP. Reaction R00181.
Step 2: IMP => Inosine. IMP + H2O <=> Inosine + Orthophosphate (R01126, EC 3.1.3.5). Catalysed by 5'/3'-nucleotidase: OYT1_ch0445.
Step 3: From the substrate of step 1: AMP => Adenosine. AMP + H2O <=> Adenosine + Orthophosphate (R00183, EC 3.1.3.5). Catalysed by 5'/3'-nucleotidase: OYT1_ch0445.
Step 4: Adenosine => Inosine. Adenosine + H2O <=> Inosine + Ammonia (R01560, EC 3.5.4.4). Catalysed by purine-nucleoside/S-methyl-5'-thioadenosine phosphorylase / adenosine deaminase: OYT1_ch1408.
Step 5: Inosine <=> Hypoxanthine. Inosine + Orthophosphate <=> Hypoxanthine + alpha-D-Ribose 1-phosphate (R01863, EC 2.4.2.1). Catalysed by purine-nucleoside/S-methyl-5'-thioadenosine phosphorylase / adenosine deaminase: OYT1_ch1408; purine/pyrimidine-nucleoside phosphorylase: OYT1_ch1568.
Step 6: Hypoxanthine => Xanthine. Reaction R01768 or R01769.
Step 7: Xanthine => Urate. Reaction R02103 or R02107.

[Guanine ribonucleotide degradation, GMP => Urate (module M00959, partly present)]
Step 1: GMP => Guanosine. GMP + H2O <=> Guanosine + Orthophosphate (R01227, EC 3.1.3.5). Catalysed by 5'/3'-nucleotidase: OYT1_ch0445.
Step 2: Guanosine <=> Guanine. Guanosine + Orthophosphate <=> Guanine + alpha-D-Ribose 1-phosphate (R02147, EC 2.4.2.1). Catalysed by purine-nucleoside/S-methyl-5'-thioadenosine phosphorylase / adenosine deaminase: OYT1_ch1408; purine/pyrimidine-nucleoside phosphorylase: OYT1_ch1568.
Step 3: Guanine => Xanthine. Reaction R01676.
Step 4: Xanthine => Urate. Reaction R02103 or R02107.

[Further reactions]
- Adenine <=> AMP. AMP + Diphosphate <=> Adenine + 5-Phospho-alpha-D-ribose 1-diphosphate (R00190, EC 2.4.2.7). Catalysed by adenine phosphoribosyltransferase: OYT1_ch0943.
- Hypoxanthine => IMP. IMP + Diphosphate <=> Hypoxanthine + 5-Phospho-alpha-D-ribose 1-diphosphate (R01132, EC 2.4.2.8). Catalysed by hypoxanthine phosphoribosyltransferase: OYT1_ch1110.
- dGTP => Deoxyguanosine. dGTP + H2O <=> Deoxyguanosine + Triphosphate (R01856, EC 3.1.5.1). Catalysed by dGTPase: OYT1_ch2442, OYT1_ch2486.
- dGMP => Deoxyguanosine. dGMP + H2O <=> Deoxyguanosine + Orthophosphate (R01968, EC 3.1.3.5, 3.1.3.89). Catalysed by 5'/3'-nucleotidase: OYT1_ch0445; 5'-nucleotidase: OYT1_ch1621.
- Guanine => GMP. GMP + Diphosphate <=> Guanine + 5-Phospho-alpha-D-ribose 1-diphosphate (R01229, EC 2.4.2.8). Catalysed by hypoxanthine phosphoribosyltransferase: OYT1_ch1110.
- dGMP <=> dGDP. ATP + dGMP <=> ADP + dGDP (R02090, EC 2.7.4.8). Catalysed by guanylate kinase: OYT1_ch2650.
- UMP => Uridine. UMP + H2O <=> Uridine + Orthophosphate (R00963, EC 3.1.3.5). Catalysed by 5'/3'-nucleotidase: OYT1_ch0445.
- Uridine <=> Uracil. Uridine + Orthophosphate <=> Uracil + alpha-D-Ribose 1-phosphate (R01876, EC 2.4.2.2). Catalysed by purine/pyrimidine-nucleoside phosphorylase: OYT1_ch1568.
- CMP => Cytidine. CMP + H2O <=> Cytidine + Orthophosphate (R00511, EC 3.1.3.5). Catalysed by 5'/3'-nucleotidase: OYT1_ch0445.
- CMP <=> CDP. ATP + CMP <=> ADP + CDP (R00512, EC 2.7.4.25). Catalysed by CMP/dCMP kinase: OYT1_ch1051.
- Cytidine <=> Cytosine. Cytidine + Orthophosphate <=> Cytosine + alpha-D-Ribose 1-phosphate (R02296, EC 2.4.2.2). Catalysed by purine/pyrimidine-nucleoside phosphorylase: OYT1_ch1568.
- dUMP => dUDP. ATP + dUMP <=> ADP + dUDP (R02098, EC 2.7.4.9). Catalysed by dTMP kinase: OYT1_ch1781.
- dUMP => Deoxyuridine. dUMP + H2O <=> Deoxyuridine + Orthophosphate (R02102, EC 3.1.3.5, 3.1.3.89). Catalysed by 5'/3'-nucleotidase: OYT1_ch0445; 5'-nucleotidase: OYT1_ch1621.
- dCMP => Deoxycytidine. dCMP + H2O <=> Deoxycytidine + Orthophosphate (R01664, EC 3.1.3.5, 3.1.3.89). Catalysed by 5'/3'-nucleotidase: OYT1_ch0445; 5'-nucleotidase: OYT1_ch1621.
- dCMP <=> dCDP. ATP + dCMP <=> ADP + dCDP (R01665, EC 2.7.4.25). Catalysed by CMP/dCMP kinase: OYT1_ch1051.
- dCTP => dUTP. dCTP + H2O <=> dUTP + Ammonia (R02325, EC 3.5.4.13). Catalysed by dCTP deaminase: OYT1_ch0853.
- dTMP => Thymidine. dTMP + H2O <=> Thymidine + Orthophosphate (R01569, EC 3.1.3.5, 3.1.3.89). Catalysed by 5'/3'-nucleotidase: OYT1_ch0445; 5'-nucleotidase: OYT1_ch1621.
- Thymidine <=> Thymine. Thymidine + Orthophosphate <=> Thymine + 2-Deoxy-D-ribose 1-phosphate (R01570, EC 2.4.2.2). Catalysed by purine/pyrimidine-nucleoside phosphorylase: OYT1_ch1568.
- dTTP => dTMP. dTTP + H2O <=> dTMP + Diphosphate (R11323, EC 3.6.1.-). Catalysed by nucleoside triphosphate pyrophosphatase: OYT1_ch2502.
- Adenosine <=> AMP. ATP + Adenosine <=> ADP + AMP (R00185, EC 2.7.1.20). Catalysed by adenosine kinase: OYT1_ch0012.
- Adenosine <=> Adenine. Adenosine + Orthophosphate <=> Adenine + alpha-D-Ribose 1-phosphate (R01561, EC 2.4.2.1). Catalysed by purine-nucleoside/S-methyl-5'-thioadenosine phosphorylase / adenosine deaminase: OYT1_ch1408; purine/pyrimidine-nucleoside phosphorylase: OYT1_ch1568.
- Xanthine => Xanthosine 5'-phosphate. Xanthosine 5'-phosphate + Diphosphate <=> Xanthine + 5-Phospho-alpha-D-ribose 1-diphosphate (R02142, EC 2.4.2.8). Catalysed by hypoxanthine phosphoribosyltransferase: OYT1_ch1110.
- Xanthosine 5'-phosphate => Xanthosine. Xanthosine 5'-phosphate + H2O <=> Xanthosine + Orthophosphate (R02719, EC 3.1.3.5). Catalysed by 5'/3'-nucleotidase: OYT1_ch0445.
- Xanthosine <=> Xanthine. Xanthosine + Orthophosphate <=> Xanthine + alpha-D-Ribose 1-phosphate (R02297, EC 2.4.2.1). Catalysed by purine/pyrimidine-nucleoside phosphorylase: OYT1_ch1568.
- UTP => UMP. UTP + H2O <=> UMP + Diphosphate (R00662, EC 3.6.1.-). Catalysed by nucleoside triphosphate pyrophosphatase: OYT1_ch2502; UTP pyrophosphatase: OYT1_ch1990.
- CTP => CMP. CTP + H2O <=> CMP + Diphosphate (R00515, EC 3.6.1.-). Catalysed by nucleoside triphosphate pyrophosphatase: OYT1_ch2502.
- XTP => Xanthosine 5'-phosphate. XTP + H2O <=> Xanthosine 5'-phosphate + Diphosphate (R02720, EC 3.6.1.66). Catalysed by XTP/dITP diphosphohydrolase: OYT1_ch2654.
- dIDP <=> dITP. ATP + dIDP <=> ADP + dITP (R03530, EC 2.7.4.6). Catalysed by nucleoside-diphosphate kinase: OYT1_ch0808.
- dITP => 2'-Deoxyinosine 5'-phosphate. dITP + H2O <=> 2'-Deoxyinosine 5'-phosphate + Diphosphate (R03531, EC 3.6.1.66). Catalysed by XTP/dITP diphosphohydrolase: OYT1_ch2654.
- 2'-Deoxyinosine 5'-phosphate => Deoxyinosine. 2'-Deoxyinosine 5'-phosphate + H2O <=> Deoxyinosine + Orthophosphate (R12958, EC 3.1.3.5, 3.1.3.89). Catalysed by 5'/3'-nucleotidase: OYT1_ch0445; 5'-nucleotidase: OYT1_ch1621.
- IDP <=> ITP. ATP + IDP <=> ADP + ITP (R00722, EC 2.7.4.6). Catalysed by nucleoside-diphosphate kinase: OYT1_ch0808.
- dAMP <=> dADP. ATP + dAMP <=> ADP + dADP (R01547, EC 2.7.4.3). Catalysed by adenylate kinase: OYT1_ch0798.
- dAMP => Deoxyadenosine. dAMP + H2O <=> Deoxyadenosine + Orthophosphate (R02088, EC 3.1.3.5, 3.1.3.89). Catalysed by 5'/3'-nucleotidase: OYT1_ch0445; 5'-nucleotidase: OYT1_ch1621.

[Modules complete in this genome]
- Adenine ribonucleotide biosynthesis, IMP => ADP,ATP (M00049)
- Guanine ribonucleotide biosynthesis, IMP => GDP,GTP (M00050)
- Pyrimidine ribonucleotide biosynthesis, UMP => UDP/UTP,CDP/CTP (M00052)
- Deoxyribonucleotide biosynthesis, ADP/GDP/CDP/UDP => dATP/dGTP/dCTP/dUTP (M00053)
- Pyrimidine deoxyribonucleotide biosynthesis, UDP => dTTP (M00938)
